Lactobacillus agilis strain UMNLA1 (Tjmoutinho/Lactobacillus): Reactions with no subsystem (part 1 of 2)
Organism: Ligilactobacillus agilis
273 reactions and 205 genes.

- H2O + N-Acyl-L-aspartate <=> L-Aspartate + Carboxylic acid in the cytosol. N-Acyl-L-aspartate amidohydrolase (EC 3.5.1.15), encoded by 1601_._19_._peg_._687.
- H2O + gly-asp-L <=> Glycine + L-Aspartate in the cytosol. aminopeptidase (EC 3.4.13.18), encoded by 1601_._19_._peg_._620 or 1601_._19_._peg_._872.
- H2O + Gly-Phe <=> Glycine + L-Phenylalanine in the cytosol. Gly-Phe aminopeptidase (EC 3.4.11.2), encoded by 1601_._19_._peg_._620 or 1601_._19_._peg_._872.
- H2O + L-alanylglycine <=> Glycine + L-Alanine in the cytosol. aminopeptidase (EC 3.4.13.18), encoded by 1601_._19_._peg_._620 or 1601_._19_._peg_._872.
- H2O + Gly-Tyr <=> Glycine + L-Tyrosine in the cytosol. Gly-Try aminopeptidase (EC 3.4.11.2), encoded by 1601_._19_._peg_._620 or 1601_._19_._peg_._872.
- H2O + Gly-Gln <=> Glycine + L-Glutamine in the cytosol. aminopeptidase (EC 3.4.13.18), encoded by 1601_._19_._peg_._620 or 1601_._19_._peg_._872.
- H2O + Gly-Cys <=> Glycine + L-Cysteine in the cytosol. Gly-Cys aminopeptidase (EC 3.4.11.2), encoded by 1601_._19_._peg_._620 or 1601_._19_._peg_._872.
- H2O + gly-glu-L <=> L-Glutamate + Glycine in the cytosol. methionyl aminopeptidase, encoded by 1601_._19_._peg_._620 or 1601_._19_._peg_._872.
- ATP + L-Glutamate + 10-Formyltetrahydrofolate => ADP + Phosphate + H+ + 10-Formyl-THF-L-glutamate in the cytosol. 10-Formyltetrahydrofolate:L-glutamate ligase (ADP-forming) (EC 6.3.2.12, 6.3.2.17), encoded by 1601_._19_._peg_._328 and 1601_._19_._peg_._328.
- H2O + ala-L-glu-L <=> L-Glutamate + L-Alanine in the cytosol. methionyl aminopeptidase, encoded by 1601_._19_._peg_._620 or 1601_._19_._peg_._872.
- 2-Oxoglutarate + 4-Hydroxy-L-glutamate <=> L-Glutamate + 4-Hydroxy-2-oxoglutarate in the cytosol. 4-Hydroxy-L-glutamate:2-oxoglutarate aminotransferase (EC 2.6.1.23), encoded by 1601_._19_._peg_._108 or 1601_._19_._peg_._141 or 1601_._19_._peg_._147 or 1601_._19_._peg_._411 or 1601_._19_._peg_._785.
- ATP + L-Glutamate + H+ <=> ADP + L-Glutamyl 1-phosphate in the cytosol. ATP:L-glutamate 1-phosphotransferase (EC 2.7.2.13), encoded by 1601_._19_._peg_._1231.
- 41.2914 ATP + 0.00793966 NAD + 0.00793966 NADP + 0.00793966 CoA + 0.00793966 FAD + 0.00793966 Pyridoxal phosphate + 0.00793966 S-Adenosyl-L-methionine + 0.261005 L-Glutamate + 0.00793966 Heme + 0.00793966 Mn2+ + 0.409331 Glycine + 0.00793966 Zn2+ + 0.267561 L-Alanine + 0.0424026 GTP + 0.323695 L-Lysine + 0.148326 L-Aspartate + 0.00793966 GSH + 0.00793966 Sulfate + 0.193398 L-Arginine + 0.0261242 CTP + 0.261005 L-Glutamine + 0.216753 L-Serine + 0.00793966 TPP + 0.00793966 Cu2+ + 0.113498 L-Methionine + 0.0282247 UTP + 0.00793966 Ca2+ + 0.0544956 L-Tryptophan + 0.176189 L-Phenylalanine + 41.257 H+ + 0.11104 L-Tyrosine + 0.056954 L-Cysteine + 0.00793966 Tetrahydrofolate + 0.00793966 Cl- + 0.34746 L-Leucine + 0.0157626 dATP + 0.00793966 Putrescine + 0.0819482 L-Histidine + 0.161028 L-Proline + 0.148326 L-Asparagine + 0.00793966 Co2+ + 0.307716 L-Valine + 0.186842 L-Threonine + 0.00793966 Calomide + 0.00793966 10-Formyltetrahydrofolate + 0.00793966 K+ + 0.00793966 Riboflavin + 0.0111131 dGTP + 0.00793966 Mg + 0.00793966 Spermidine + 0.270429 L-Isoleucine + 0.00793966 5-Methyltetrahydrofolate + 0.0111131 dCTP + 0.0157626 TTP + 0.00793966 Siroheme + 0.00180606 Bactoprenyl diphosphate + 0.00793966 Fe2+ + 0.00793966 fe3 + 0.00180606 tcam + 0.00793966 ACP + 0.00793966 2-Demethylmenaquinone 8 + 0.00793966 Menaquinone 8 + 0.00858713 phosphatidylethanolamine dioctadecanoyl + 0.00858713 Phosphatidylglycerol dioctadecanoyl + 0.00793966 Ubiquinone-8 + 0.00180606 Peptidoglycan polymer (n subunits) + 0.00180606 glycerol teichoic acid (n=45), linked, unsubstituted + 0.00180606 glycerol teichoic acid (n=45), linked, D-ala substituted + 0.00180606 glycerol teichoic acid (n=45), linked, glucose substituted + 0.00858713 Diisoheptadecanoylphosphatidylethanolamine + 0.00858713 Dianteisoheptadecanoylphosphatidylethanolamine + 0.00858713 Diisoheptadecanoylphosphatidylglycerol + 0.00858713 Dianteisoheptadecanoylphosphatidylglycerol + 0.00180606 Stearoyllipoteichoic acid (n=24), linked, unsubstituted + 0.00180606 Isoheptadecanoyllipoteichoic acid (n=24), linked, unsubstituted + 0.00180606 Anteisoheptadecanoyllipoteichoic acid (n=24), linked, unsubstituted + 0.00180606 Stearoyllipoteichoic acid (n=24), linked, glucose substituted + 0.00180606 Isoheptadecanoyllipoteichoic acid (n=24), linked, glucose substituted + 0.00180606 Anteisoheptadecanoyllipoteichoic acid (n=24), linked, glucose substituted + 0.00180606 Stearoyllipoteichoic acid (n=24), linked, N-acetyl-D-glucosamine + 0.00180606 Isoheptadecanoyllipoteichoic acid (n=24), linked, N-acetyl-D-glucosamine + 0.00180606 Anteisoheptadecanoyllipoteichoic acid (n=24), linked, N-acetyl-D-glucosamine + 0.00180606 Stearoyllipoteichoic acid (n=24), linked, D-alanine substituted + 0.00180606 Isoheptadecanoyllipoteichoic acid (n=24), linked, D-alanine substituted + 0.00180606 Anteisoheptadecanoyllipoteichoic acid (n=24), linked, D-alanine substituted + 0.00858713 Stearoylcardiolipin (B. subtilis) + 0.00858713 Isoheptadecanoylcardiolipin (B. subtilis) + 0.00858713 Anteisoheptadecanoylcardiolipin (B. subtilis) + Protein biosynthesis + DNA replication + RNA transcription => 45.354 H2O + 41.257 ADP + 41.2491 Phosphate + 0.184898 PPi + 0.00793966 Dimethylbenzimidazole + 0.00793966 Cobinamide + Biomass + 0.00793966 apo-ACP + 0.00722423 Peptidoglycan polymer (n-1 subunits) in the cytosol. GramPositiveBiomass auto biomass, no gene assigned.
- Undecaprenyl-diphospho-N-acetylmuramoyl--N-acetylglucosamine-L-ala-D-glu-meso-2-6-diaminopimeloyl-D-ala-D-ala + Peptidoglycan polymer (n-1 subunits) <=> Bactoprenyl diphosphate + Peptidoglycan polymer (n subunits) in the cytosol. Peptidoglycan subunit synthesis, encoded by 1601_._19_._peg_._1667 or 1601_._19_._peg_._181 or 1601_._19_._peg_._2186 or 1601_._19_._peg_._476.
- Prenol-45n teichoic acid-glucose substituted + Peptidoglycan polymer (n-1 subunits) => H+ + Undecaprenylphosphate + glycerol teichoic acid (n=45), linked, glucose substituted in the cytosol. Teichoic acid (glucose substituted) export (EC 3.6.3.40), no gene assigned.
- Prenol-45n teichoic acid-alanine substituted + Peptidoglycan polymer (n-1 subunits) => H+ + Undecaprenylphosphate + glycerol teichoic acid (n=45), linked, D-ala substituted in the cytosol. Teichoic acid (D-alanine substituted) export (EC 3.6.3.40), no gene assigned.
- Prenol-45n teichoic acid + Peptidoglycan polymer (n-1 subunits) => H+ + Undecaprenylphosphate + glycerol teichoic acid (n=45), linked, unsubstituted in the cytosol. Teichoic acid (unsubstituted) export (EC 3.6.3.40), no gene assigned.
- H2O + ala-L-Thr-L <=> L-Alanine + L-Threonine in the cytosol. methionyl aminopeptidase, encoded by 1601_._19_._peg_._620 or 1601_._19_._peg_._872.
- H2O + Ala-Gln <=> L-Alanine + L-Glutamine in the cytosol. aminopeptidase (EC 3.4.13.18), encoded by 1601_._19_._peg_._620 or 1601_._19_._peg_._872.
- H2O + ala-L-asp-L <=> L-Alanine + L-Aspartate in the cytosol. aminopeptidase (EC 3.4.13.18), encoded by 1601_._19_._peg_._620 or 1601_._19_._peg_._872.
- H2O + Ala-His <=> L-Alanine + L-Histidine in the cytosol. aminopeptidase (EC 3.4.13.18), encoded by 1601_._19_._peg_._620 or 1601_._19_._peg_._872.
- H2O + H+ + met-L-ala-L <=> L-Alanine + L-Methionine in the cytosol. methionyl aminopeptidase, encoded by 1601_._19_._peg_._620 or 1601_._19_._peg_._872.
- H2O + Gly-Met <=> Glycine + L-Methionine in the cytosol. aminopeptidase (EC 3.4.13.18), encoded by 1601_._19_._peg_._620 or 1601_._19_._peg_._872.
- H2O + Gly-Leu <=> Glycine + L-Leucine in the cytosol. Gly-Leu aminopeptidase (EC 3.4.11.2), encoded by 1601_._19_._peg_._620 or 1601_._19_._peg_._872.
- H2O + Glycodeoxycholate <=> Glycine + Deoxycholate in the cytosol. Glycodeoxycholate amidohydrolase (EC 3.5.1.24), encoded by 1601_._19_._peg_._176 or 1601_._19_._peg_._761.
- H2O + gly-asn-L <=> Glycine + L-Asparagine in the cytosol. methionyl aminopeptidase, encoded by 1601_._19_._peg_._620 or 1601_._19_._peg_._872.
- H2O + Taurodeoxycholate <=> Taurine + Deoxycholate in the cytosol. Taurodeoxycholate amidohydrolase (EC 3.5.1.24), encoded by 1601_._19_._peg_._176 or 1601_._19_._peg_._761.
- H2O + 2 NAD + L-Histidinol <=> 2 NADH + 3 H+ + L-Histidine in the cytosol. L-Histidinol:NAD+ oxidoreductase (EC 1.1.1.23), encoded by 1601_._19_._peg_._249.
- ATP + L-Tyrosine + L-Cysteine + 1-deoxy-D-xylulose5-phosphate => H2O + CO2 + PPi + AMP + L-Alanine + 2 H+ + 4-Methyl-5--2-phosphoethyl-thiazole + 4-Hydroxy-benzylalcohol in the cytosol. thiazole phosphate synthesis, encoded by 1601_._19_._peg_._290.
- H2O + O-Acylcarnitine <=> Carboxylic acid + H+ + Carnitine in the cytosol. O-Acylcarnitine acylhydrolase (EC 3.1.1.28), encoded by 1601_._19_._peg_._981.
- H2O + Acyl-CoA <=> CoA + Carboxylic acid + 2 H+ in the cytosol. Acyl-CoA hydrolase (EC 3.1.2.18, 3.1.2.19, 3.1.2.20), encoded by 1601_._19_._peg_._1621.
- H2O + Amide <=> NH3 + Carboxylic acid in the cytosol. rxn07056 (EC 3.5.1.1, 3.5.1.12, 3.5.1.19), encoded by 1601_._19_._peg_._1259 or 1601_._19_._peg_._184.
- Citrate <=> Isocitrate in the cytosol. citrate hydroxymutase (EC 4.2.1.3), encoded by 1601_._19_._peg_._2033.
- CoA + Myristoyl-ACP <=> Myristoyl-CoA + ACP in the cytosol. [Acyl-carrier-protein] acetyltransferase, encoded by 1601_._19_._peg_._206.
- CoA + H+ + Octodecanoyl-ACP <=> strcoa + ACP in the cytosol. stearyl-ACP:[acyl-carrier-protein] transferase (EC 2.3.1.3), encoded by 1601_._19_._peg_._206.
- CoA + 2 H+ + 13-methyl-tetra-decanoyl-ACP <=> fa3coa + ACP in the cytosol. 13-methyl-tetra-decanoyl-ACP:[acyl-carrier-protein] transferase (EC 2.3.1.0), encoded by 1601_._19_._peg_._206.
- 2-Methylbutyryl-CoA + ACP <=> CoA + H+ + 2-methylbutyryl-ACP in the cytosol. 2-methylbutanoyl-CoA:[acyl-carrier-protein] transferase (EC 2.3.1.0), encoded by 1601_._19_._peg_._206.
- Malonyl-acyl-carrierprotein- + 2-methylbutyryl-ACP => CO2 + ACP + 4-methyl-3-oxo-hexanoyl-ACP in the cytosol. 4-methyl-3-oxo-hexanoyl-ACP:malonyl-[acyl-carrier-protein] C-acyltransferase (decarboxylating) (EC 2.3.1.0), encoded by (1601_._19_._peg_._1072 or 1601_._19_._peg_._208) and 1601_._19_._peg_._204.
- Isobutyryl-CoA + ACP <=> CoA + H+ + isobutyryl-ACP in the cytosol. 2-methylpropionyl-CoA:[acyl-carrier-protein] transferase (EC 2.3.1.0), encoded by 1601_._19_._peg_._206.
- Malonyl-acyl-carrierprotein- + isobutyryl-ACP => CO2 + ACP + 4-methyl-3-oxo-pentanoyl-ACP in the cytosol. 2-methylpropionyl-ACP:malonyl-[acyl-carrier-protein] C-acyltransferase (decarboxylating) (EC 2.3.1.0), encoded by (1601_._19_._peg_._1072 or 1601_._19_._peg_._208) and 1601_._19_._peg_._204.
- CoA + 2 H+ + 14-methyl-hexa-decanoyl-ACP <=> fa12coa + ACP in the cytosol. 14-methyl-hexa-decanoyl-ACP:[acyl-carrier-protein] transferase (EC 2.3.1.0), encoded by 1601_._19_._peg_._206.
- fa12coa + 1-anteisoheptadecanoyl-sn-glycerol 3-phosphate => CoA + H+ + 1,2-dianteisoheptadecanoyl-sn-glycerol 3-phosphate in the cytosol. anteisoheptadecanoyl-1-acylglycerol-3-phosphate O-acyltransferase (EC 2.3.1.51), no gene assigned.
- ATP + 1,2-Dianteisoheptadecanoyl-sn-glycerol <=> ADP + 1,2-dianteisoheptadecanoyl-sn-glycerol 3-phosphate in the cytosol. anteisoheptadecanoyl-Diacylglycerol kinase (EC 2.7.1.107), encoded by 1601_._19_._peg_._2077.
- CTP + 1,2-dianteisoheptadecanoyl-sn-glycerol 3-phosphate <=> PPi + H+ + CDP-1,2-dianteisoheptadecanoylglycerol in the cytosol. anteisoheptadecanoyl-phosphatidate cytidylyltransferase (EC 2.7.7.41), encoded by 1601_._19_._peg_._1473.
- Glycerol-3-phosphate + CDP-1,2-dianteisoheptadecanoylglycerol <=> CMP + Dianteisoheptadecanoylphosphatidylglycerophosphate in the cytosol. anteisoheptadecanoyl-CDPdiacylglycerol:sn-glycerol-3-phosphate 3-phosphatidyltransferase (EC 2.7.8.5), encoded by 1601_._19_._peg_._992.
- H2O + Dianteisoheptadecanoylphosphatidylglycerophosphate => Phosphate + H+ + Dianteisoheptadecanoylphosphatidylglycerol in the cytosol. anteisoheptadecanoyl-Phosphatidylglycerophosphate phosphohydrolase (EC 3.1.3.27), no gene assigned.
- 2 Dianteisoheptadecanoylphosphatidylglycerol => Glycerol + Anteisoheptadecanoylcardiolipin (B. subtilis) in the cytosol. anteisoheptadecanoyl-cardiolipin synthase, no gene assigned.
- L-Serine + CDP-1,2-dianteisoheptadecanoylglycerol => CMP + 2 H+ + Dianteisoheptadecanoylphosphatidylserine in the cytosol. anteisoheptadecanoyl-CDPdiacylglycerol-serine O-phosphatidyltransferase (EC 2.7.8.8), no gene assigned.
- 2 H+ + Dianteisoheptadecanoylphosphatidylserine => CO2 + Dianteisoheptadecanoylphosphatidylethanolamine in the cytosol. anteisoheptadecanoyl-phosphatidylserine decarboxylase (EC 4.1.1.65), no gene assigned.
- Glycerol-3-phosphate + fa12coa => CoA + 1-anteisoheptadecanoyl-sn-glycerol 3-phosphate in the cytosol. anteisoheptadecanoyl-glycerol-3-phosphate O-acyltransferase (EC 2.3.1.15), no gene assigned.
- CoA + 2 H+ + 12-methyl-tetra-decanoyl-ACP <=> fa4coa + ACP in the cytosol. 12-methyl-tetra-decanoyl-ACP:[acyl-carrier-protein] transferase (EC 2.3.1.0), encoded by 1601_._19_._peg_._206.
- CoA + 2 H+ + 12-methyl-tridecanoyl-ACP <=> fa1coa + ACP in the cytosol. 12-methyl-tridecanoyl-ACP:[acyl-carrier-protein] transferase (EC 2.3.1.0), encoded by 1601_._19_._peg_._206.
- CoA + 2 H+ + 15-methyl-hexa-decanoyl-ACP <=> fa11coa + ACP in the cytosol. 15-methyl-hexa-decanoyl-ACP:[acyl-carrier-protein] transferase (EC 2.3.1.0), encoded by 1601_._19_._peg_._206.
- Glycerol-3-phosphate + fa11coa => CoA + 1-isoheptadecanoyl-sn-glycerol 3-phosphate in the cytosol. isoheptadecanoyl-glycerol-3-phosphate O-acyltransferase (EC 2.3.1.15), no gene assigned.
- fa11coa + 1-isoheptadecanoyl-sn-glycerol 3-phosphate => CoA + H+ + 1,2-diisoheptadecanoyl-sn-glycerol 3-phosphate in the cytosol. isoheptadecanoyl-1-acylglycerol-3-phosphate O-acyltransferase (EC 2.3.1.51), no gene assigned.
- ATP + 1,2-Diisoheptadecanoyl-sn-glycerol <=> ADP + 1,2-diisoheptadecanoyl-sn-glycerol 3-phosphate in the cytosol. isoheptadecanoyl-Diacylglycerol kinase (EC 2.7.1.107), encoded by 1601_._19_._peg_._2077.
- CTP + 1,2-diisoheptadecanoyl-sn-glycerol 3-phosphate <=> PPi + H+ + CDP-1,2-diisoheptadecanoylglycerol in the cytosol. isoheptadecanoyl-phosphatidate cytidylyltransferase (EC 2.7.7.41), encoded by 1601_._19_._peg_._1473.
- Glycerol-3-phosphate + CDP-1,2-diisoheptadecanoylglycerol <=> CMP + Diisoheptadecanoylphosphatidylglycerophosphate in the cytosol. isoheptadecanoyl-CDPdiacylglycerol:sn-glycerol-3-phosphate 3-phosphatidyltransferase (EC 2.7.8.5), encoded by 1601_._19_._peg_._992.
- H2O + Diisoheptadecanoylphosphatidylglycerophosphate => Phosphate + H+ + Diisoheptadecanoylphosphatidylglycerol in the cytosol. isoheptadecanoyl-Phosphatidylglycerophosphate phosphohydrolase (EC 3.1.3.27), no gene assigned.
- 2 Diisoheptadecanoylphosphatidylglycerol => Glycerol + Isoheptadecanoylcardiolipin (B. subtilis) in the cytosol. isoheptadecanoyl-cardiolipin synthase, no gene assigned.
- L-Serine + CDP-1,2-diisoheptadecanoylglycerol => CMP + 2 H+ + Diisoheptadecanoylphosphatidylserine in the cytosol. isoheptadecanoyl-CDPdiacylglycerol-serine O-phosphatidyltransferase (EC 2.7.8.8), no gene assigned.
- 2 H+ + Diisoheptadecanoylphosphatidylserine => CO2 + Diisoheptadecanoylphosphatidylethanolamine in the cytosol. isoheptadecanoyl-phosphatidylserine decarboxylase (EC 4.1.1.65), no gene assigned.
- CoA + 2 H+ + 14-methyl-pentadecanoyl-ACP <=> fa6coa + ACP in the cytosol. 14-methyl-pentadecanoyl-ACP:[acyl-carrier-protein] transferase (EC 2.3.1.0), encoded by 1601_._19_._peg_._206.
- Isovaleryl-CoA + ACP <=> CoA + H+ + isovaleryl-ACP in the cytosol. 3-methylbutanoyl-CoA:[acyl-carrier-protein] transferase (EC 2.3.1.0), encoded by 1601_._19_._peg_._206.
- Malonyl-acyl-carrierprotein- + isovaleryl-ACP => CO2 + ACP + 5-methyl-3-oxo-hexanoyl-ACP in the cytosol. 3-methylbutanoyl-ACP:malonyl-[acyl-carrier-protein] C-acyltransferase (decarboxylating) (EC 2.3.1.0), encoded by (1601_._19_._peg_._1072 or 1601_._19_._peg_._208) and 1601_._19_._peg_._204.
- NADPH + H+ + 5-methyl-3-oxo-hexanoyl-ACP => NADP + 5-methyl-3-hydroxy-hexanoyl-ACP in the cytosol. 5-methyl-3-oxo-hexanoyl-ACP:NADP+ oxidoreductase (EC 1.1.1.0), no gene assigned.
- 5-methyl-3-hydroxy-hexanoyl-ACP => H2O + 5-methyl-trans-hex-2-enoyl-ACP in the cytosol. 5-methyl-3-hydroxy-hexanoyl-ACP hydro-lyase (EC 4.2.1.0), no gene assigned.
- NADH + H+ + 5-methyl-trans-hex-2-enoyl-ACP => NAD + 5-methyl-hexanoyl-ACP in the cytosol. 5-methyl-trans-hex-2-enoyl-ACP:NAD+ oxidoreductase (A-specific) (EC 1.3.1.0), encoded by 1601_._19_._peg_._198.
- Malonyl-acyl-carrierprotein- + 5-methyl-hexanoyl-ACP => CO2 + ACP + 7-methyl-3-oxo-octanoyl-ACP in the cytosol. 5-methyl-hexanoyl-ACP:malonyl-[acyl-carrier-protein] C-acyltransferase (decarboxylating) (EC 2.3.1.0), encoded by (1601_._19_._peg_._1072 or 1601_._19_._peg_._208) and 1601_._19_._peg_._204.
- NADPH + H+ + 7-methyl-3-oxo-octanoyl-ACP => NADP + 7-methyl-3-hydroxy-octanoyl-ACP in the cytosol. 7-methyl-3-oxo-octanoyl-ACP:NADP+ oxidoreductase (EC 1.1.1.0), no gene assigned.
- 7-methyl-3-hydroxy-octanoyl-ACP => H2O + 7-methyl-trans-oct-2-enoyl-ACP in the cytosol. 7-methyl-3-hydroxy-octanoyl-ACP hydro-lyase (EC 4.2.1.0), no gene assigned.
- NADH + H+ + 7-methyl-trans-oct-2-enoyl-ACP => NAD + 7-methyl-octanoyl-ACP in the cytosol. 7-methyl-trans-oct-2-enoyl-ACP:NAD+ oxidoreductase (A-specific) (EC 1.3.1.0), encoded by 1601_._19_._peg_._198.
- Malonyl-acyl-carrierprotein- + 7-methyl-octanoyl-ACP => CO2 + ACP + 9-methyl-3-oxo-decanoyl-ACP in the cytosol. 7-methyl-octanoyl-ACP:malonyl-[acyl-carrier-protein] C-acyltransferase (decarboxylating) (EC 2.3.1.0), encoded by (1601_._19_._peg_._1072 or 1601_._19_._peg_._208) and 1601_._19_._peg_._204.
- NADPH + H+ + 9-methyl-3-oxo-decanoyl-ACP => NADP + 9-methyl-3-hydroxy-decanoyl-ACP in the cytosol. 9-methyl-3-oxo-decanoyl-ACP:NADP+ oxidoreductase (EC 1.1.1.0), no gene assigned.
- 9-methyl-3-hydroxy-decanoyl-ACP => H2O + 9-methyl-trans-dec-2-enoyl-ACP in the cytosol. 9-methyl-3-hydroxy-decanoyl-ACP hydro-lyase (EC 4.2.1.0), no gene assigned.
- NADH + H+ + 9-methyl-trans-dec-2-enoyl-ACP => NAD + 9-methyl-decanoyl-ACP in the cytosol. 9-methyl-trans-dec-2-enoyl-ACP:NAD+ oxidoreductase (A-specific) (EC 1.3.1.0), encoded by 1601_._19_._peg_._198.
- Malonyl-acyl-carrierprotein- + 9-methyl-decanoyl-ACP => CO2 + ACP + 11-methyl-3-oxo-dodecanoyl-ACP in the cytosol. 9-methyl-decanoyl-ACP:malonyl-[acyl-carrier-protein] C-acyltransferase (decarboxylating) (EC 2.3.1.0), encoded by (1601_._19_._peg_._1072 or 1601_._19_._peg_._208) and 1601_._19_._peg_._204.
- NADPH + H+ + 11-methyl-3-oxo-dodecanoyl-ACP => NADP + 11-methyl-3-hydroxy-dodecanoyl-ACP in the cytosol. 11-methyl-3-oxo-dodecanoyl-ACP:NADP+ oxidoreductase (EC 1.1.1.0), no gene assigned.
- 11-methyl-3-hydroxy-dodecanoyl-ACP => H2O + 11-methyl-trans-dodec-2-enoyl-ACP in the cytosol. 11-methyl-3-hydroxy-dodecanoyl-ACP hydro-lyase (EC 4.2.1.0), no gene assigned.
- NADH + H+ + 11-methyl-trans-dodec-2-enoyl-ACP => NAD + 11-methyl-dodecanoyl-ACP in the cytosol. 11-methyl-trans-dodec-2-enoyl-ACP:NAD+ oxidoreductase (A-specific) (EC 1.3.1.0), encoded by 1601_._19_._peg_._198.
- Malonyl-acyl-carrierprotein- + 11-methyl-dodecanoyl-ACP => CO2 + ACP + 13-methyl-3-oxo-tetra-decanoyl-ACP in the cytosol. 11-methyl-dodecanoyl-ACP:malonyl-[acyl-carrier-protein] C-acyltransferase (decarboxylating) (EC 2.3.1.0), encoded by (1601_._19_._peg_._1072 or 1601_._19_._peg_._208) and 1601_._19_._peg_._204.
- NADPH + H+ + 13-methyl-3-oxo-tetra-decanoyl-ACP => NADP + 13-methyl-3-hydroxy-tetra-decanoyl-ACP in the cytosol. 13-methyl-3-oxo-tetra-decanoyl-ACP:NADP+ oxidoreductase (EC 1.1.1.0), no gene assigned.
- 13-methyl-3-hydroxy-tetra-decanoyl-ACP => H2O + 13-methyl-trans-tetra-dec-2-enoyl-ACP in the cytosol. 13-methyl-3-hydroxy-tetra-decanoyl-ACP hydro-lyase (EC 4.2.1.0), no gene assigned.
- NADH + H+ + 13-methyl-trans-tetra-dec-2-enoyl-ACP => NAD + 13-methyl-tetra-decanoyl-ACP in the cytosol. 13-methyl-trans-tetra-dec-2-enoyl-ACP:NAD+ oxidoreductase (A-specific) (EC 1.3.1.0), encoded by 1601_._19_._peg_._198.
- Malonyl-acyl-carrierprotein- + 13-methyl-tetra-decanoyl-ACP => CO2 + ACP + 15-methyl-3-oxo-hexa-decanoyl-ACP in the cytosol. 13-methyl-tetra-decanoyl-ACP:malonyl-[acyl-carrier-protein] C-acyltransferase (decarboxylating) (EC 2.3.1.0), encoded by (1601_._19_._peg_._1072 or 1601_._19_._peg_._208) and 1601_._19_._peg_._204.
- NADPH + H+ + 15-methyl-3-oxo-hexa-decanoyl-ACP => NADP + 15-methyl-3-hydroxy-hexa-decanoyl-ACP in the cytosol. 15-methyl-3-oxo-hexa-decanoyl-ACP:NADP+ oxidoreductase (EC 1.1.1.0), no gene assigned.
- 15-methyl-3-hydroxy-hexa-decanoyl-ACP => H2O + 15-methyl-trans-hexa-dec-2-enoyl-ACP in the cytosol. 15-methyl-3-hydroxy-hexa-decanoyl-ACP hydro-lyase (EC 4.2.1.0), no gene assigned.
- NADH + H+ + 15-methyl-trans-hexa-dec-2-enoyl-ACP => NAD + 15-methyl-hexa-decanoyl-ACP in the cytosol. 15-methyl-trans-hexa-dec-2-enoyl-ACP:NAD+ oxidoreductase (A-specific) (EC 1.3.1.0), encoded by 1601_._19_._peg_._198.
- NADPH + H+ + 4-methyl-3-oxo-hexanoyl-ACP => NADP + 4-methyl-3-hydroxy-hexanoyl-ACP in the cytosol. 4-methyl-3-oxo-hexanoyl-ACP:NADP+ oxidoreductase (EC 1.1.1.0), no gene assigned.
- 4-methyl-3-hydroxy-hexanoyl-ACP => H2O + 4-methyl-trans-hex-2-enoyl-ACP in the cytosol. 4-methyl-3-hydroxy-hexanoyl-ACP hydro-lyase (EC 4.2.1.0), no gene assigned.
- NADH + H+ + 4-methyl-trans-hex-2-enoyl-ACP => NAD + 4-methyl-hexanoyl-ACP in the cytosol. 4-methyl-trans-hex-2-enoyl-ACP:NAD+ oxidoreductase (A-specific) (EC 1.3.1.0), encoded by 1601_._19_._peg_._198.
- Malonyl-acyl-carrierprotein- + 4-methyl-hexanoyl-ACP => CO2 + ACP + 6-methyl-3-oxo-octanoyl-ACP in the cytosol. 4-methyl-hexanoyl-ACP:malonyl-[acyl-carrier-protein] C-acyltransferase (decarboxylating) (EC 2.3.1.0), encoded by (1601_._19_._peg_._1072 or 1601_._19_._peg_._208) and 1601_._19_._peg_._204.
- NADPH + H+ + 6-methyl-3-oxo-octanoyl-ACP => NADP + 6-methyl-3-hydroxy-octanoyl-ACP in the cytosol. 6-methyl-3-oxo-octanoyl-ACP:NADP+ oxidoreductase (EC 1.1.1.0), no gene assigned.
- 6-methyl-3-hydroxy-octanoyl-ACP => H2O + 6-methyl-trans-oct-2-enoyl-ACP in the cytosol. 6-methyl-3-hydroxy-octanoyl-ACP hydro-lyase (EC 4.2.1.0), no gene assigned.
- NADH + H+ + 6-methyl-trans-oct-2-enoyl-ACP => NAD + 6-methyl-octanoyl-ACP in the cytosol. 6-methyl-trans-oct-2-enoyl-ACP:NAD+ oxidoreductase (A-specific) (EC 1.3.1.0), encoded by 1601_._19_._peg_._198.
- Malonyl-acyl-carrierprotein- + 6-methyl-octanoyl-ACP => CO2 + ACP + 8-methyl-3-oxo-decanoyl-ACP in the cytosol. 6-methyl-octanoyl-ACP:malonyl-[acyl-carrier-protein] C-acyltransferase (decarboxylating) (EC 2.3.1.0), encoded by (1601_._19_._peg_._1072 or 1601_._19_._peg_._208) and 1601_._19_._peg_._204.
- NADPH + H+ + 8-methyl-3-oxo-decanoyl-ACP => NADP + 8-methyl-3-hydroxy-decanoyl-ACP in the cytosol. 8-methyl-3-oxo-decanoyl-ACP:NADP+ oxidoreductase (EC 1.1.1.0), no gene assigned.
- 8-methyl-3-hydroxy-decanoyl-ACP => H2O + 8-methyl-trans-dec-2-enoyl-ACP in the cytosol. 8-methyl-3-hydroxy-decanoyl-ACP hydro-lyase (EC 4.2.1.0), no gene assigned.
- NADH + H+ + 8-methyl-trans-dec-2-enoyl-ACP => NAD + 8-methyl-decanoyl-ACP in the cytosol. 8-methyl-trans-dec-2-enoyl-ACP:NAD+ oxidoreductase (A-specific) (EC 1.3.1.0), encoded by 1601_._19_._peg_._198.
- Malonyl-acyl-carrierprotein- + 8-methyl-decanoyl-ACP => CO2 + ACP + 10-methyl-3-oxo-dodecanoyl-ACP in the cytosol. 8-methyl-decanoyl-ACP:malonyl-[acyl-carrier-protein] C-acyltransferase (decarboxylating) (EC 2.3.1.0), encoded by (1601_._19_._peg_._1072 or 1601_._19_._peg_._208) and 1601_._19_._peg_._204.
- NADPH + H+ + 10-methyl-3-oxo-dodecanoyl-ACP => NADP + 10-methyl-3-hydroxy-dodecanoyl-ACP in the cytosol. 10-methyl-3-oxo-dodecanoyl-ACP:NADP+ oxidoreductase (EC 1.1.1.0), no gene assigned.
- 10-methyl-3-hydroxy-dodecanoyl-ACP => H2O + 10-methyl-trans-dodec-2-enoyl-ACP in the cytosol. 10-methyl-3-hydroxy-dodecanoyl-ACP hydro-lyase (EC 4.2.1.0), no gene assigned.
- NADH + H+ + 10-methyl-trans-dodec-2-enoyl-ACP => NAD + 10-methyl-dodecanoyl-ACP in the cytosol. 10-methyl-trans-dodec-2-enoyl-ACP:NAD+ oxidoreductase (A-specific) (EC 1.3.1.0), encoded by 1601_._19_._peg_._198.
- Malonyl-acyl-carrierprotein- + 10-methyl-dodecanoyl-ACP => CO2 + ACP + 12-methyl-3-oxo-tetra-decanoyl-ACP in the cytosol. 10-methyl-dodecanoyl-ACP:malonyl-[acyl-carrier-protein] C-acyltransferase (decarboxylating) (EC 2.3.1.0), encoded by (1601_._19_._peg_._1072 or 1601_._19_._peg_._208) and 1601_._19_._peg_._204.
- NADPH + H+ + 12-methyl-3-oxo-tetra-decanoyl-ACP => NADP + 12-methyl-3-hydroxy-tetra-decanoyl-ACP in the cytosol. 12-methyl-3-oxo-tetra-decanoyl-ACP:NADP+ oxidoreductase (EC 1.1.1.0), no gene assigned.
- 12-methyl-3-hydroxy-tetra-decanoyl-ACP => H2O + 12-methyl-trans-tetra-dec-2-enoyl-ACP in the cytosol. 12-methyl-3-hydroxy-tetra-decanoyl-ACP hydro-lyase (EC 4.2.1.0), no gene assigned.
- NADH + H+ + 12-methyl-trans-tetra-dec-2-enoyl-ACP => NAD + 12-methyl-tetra-decanoyl-ACP in the cytosol. 12-methyl-trans-tetra-dec-2-enoyl-ACP:NAD+ oxidoreductase (A-specific) (EC 1.3.1.0), encoded by 1601_._19_._peg_._198.
- Malonyl-acyl-carrierprotein- + 12-methyl-tetra-decanoyl-ACP => CO2 + ACP + 14-methyl-3-oxo-hexa-decanoyl-ACP in the cytosol. 12-methyl-tetra-decanoyl-ACP:malonyl-[acyl-carrier-protein] C-acyltransferase (decarboxylating) (EC 2.3.1.0), encoded by (1601_._19_._peg_._1072 or 1601_._19_._peg_._208) and 1601_._19_._peg_._204.
- NADPH + H+ + 14-methyl-3-oxo-hexa-decanoyl-ACP => NADP + 14-methyl-3-hydroxy-hexa-decanoyl-ACP in the cytosol. 14-methyl-3-oxo-hexa-decanoyl-ACP:NADP+ oxidoreductase (EC 1.1.1.0), no gene assigned.
- 14-methyl-3-hydroxy-hexa-decanoyl-ACP => H2O + 14-methyl-trans-hexa-dec-2-enoyl-ACP in the cytosol. 14-methyl-3-hydroxy-hexa-decanoyl-ACP hydro-lyase (EC 4.2.1.0), no gene assigned.
- NADH + H+ + 14-methyl-trans-hexa-dec-2-enoyl-ACP => NAD + 14-methyl-hexa-decanoyl-ACP in the cytosol. 14-methyl-trans-hexa-dec-2-enoyl-ACP:NAD+ oxidoreductase (A-specific) (EC 1.3.1.0), encoded by 1601_._19_._peg_._198.
- => DNA replication in the cytosol. DNA replication, encoded by 1601_._19_._peg_._1034 and 1601_._19_._peg_._1049 and 1601_._19_._peg_._1110 and 1601_._19_._peg_._1111 and 1601_._19_._peg_._1129 and 1601_._19_._peg_._1321 and 1601_._19_._peg_._1552 and 1601_._19_._peg_._1558 and 1601_._19_._peg_._174 and 1601_._19_._peg_._1927 and 1601_._19_._peg_._1929 and 1601_._19_._peg_._1930 and 1601_._19_._peg_._1933 and 1601_._19_._peg_._1934 and 1601_._19_._peg_._2210 and 1601_._19_._peg_._895 and 1601_._19_._peg_._905 and 1601_._19_._peg_._906 and 1601_._19_._peg_._915.
- Succinylbenzoyl-CoA => CoA + 1-4-Dihydroxy-2-naphthoate in the cytosol. O-Succinylbenzoyl-CoA 1,4-dihydroxy-2-naphthoate-lyase (EC 4.1.3.36), encoded by 1601_._19_._peg_._1651.
- ATP + H+ + ribose-5-phosphate <=> ADP + Ribose 1,5-bisphosphate in the cytosol. ATP:D-ribose-5-phosphate 1-phosphotransferase (EC 2.7.1.18), encoded by 1601_._19_._peg_._505.
- CMP-N-acetylneuraminate + GT1a <=> CMP + H+ + GQ1 in the cytosol. rxn03463 (EC 2.4.99.8), encoded by 1601_._19_._peg_._865.
- H2O + LACT <=> D-Glucose + Galactose in the cytosol. Lactose galactohydrolase (EC 3.2.1.108, 3.2.1.23), encoded by 1601_._19_._peg_._1445 or 1601_._19_._peg_._1445.
- H2O + Maltopentaose <=> D-Glucose + Maltotetraose in the cytosol. Maltodextrin glucosidase (maltopentaose), encoded by 1601_._19_._peg_._1730.
- H2O + Maltohexaose <=> D-Glucose + Maltopentaose in the cytosol. Maltodextrin glucosidase (maltohexaose), encoded by 1601_._19_._peg_._1730.
- H2O + Maltotetraose <=> D-Glucose + Amylotriose in the cytosol. Maltodextrin glucosidase (maltotetraose), encoded by 1601_._19_._peg_._1730.
- D-Glucose <=> D-Fructose in the cytosol. D-glucose aldose-ketose-isomerase (EC 5.3.1.5), encoded by 1601_._19_._peg_._1208.
- ATP + D-Fructose <=> ADP + H+ + D-fructose-6-phosphate in the cytosol. ATP:D-fructose 6-phosphotransferase (EC 2.7.1.1, 2.7.1.4), encoded by 1601_._19_._peg_._2037.
- ITP + D-fructose-6-phosphate <=> H+ + IDP + D-fructose-1,6-bisphosphate in the cytosol. ITP:D-fructose-6-phosphate 1-phosphotransferase (EC 2.7.1.11), encoded by 1601_._19_._peg_._1603 or 1601_._19_._peg_._731.
- UTP + D-fructose-6-phosphate <=> UDP + H+ + D-fructose-1,6-bisphosphate in the cytosol. UTP:D-fructose-6-phosphate 1-phosphotransferase (EC 2.7.1.11), encoded by 1601_._19_._peg_._1603 or 1601_._19_._peg_._731.
- ADP + D-fructose-6-phosphate <=> AMP + 2 H+ + D-fructose-1,6-bisphosphate in the cytosol. ADP:D-fructose-6-phosphate 1-phosphotransferase (EC 2.7.1.146), encoded by 1601_._19_._peg_._1278 or 1601_._19_._peg_._707.
- CTP + D-fructose-6-phosphate <=> H+ + CDP + D-fructose-1,6-bisphosphate in the cytosol. CTP:D-fructose-6-phosphate 1-phosphotransferase (EC 2.7.1.11), encoded by 1601_._19_._peg_._1603 or 1601_._19_._peg_._731.
- NAD + D-mannitol-1-phosphate <=> NADH + H+ + D-fructose-6-phosphate in the cytosol. D-Mannitol-1-phosphate:NAD+ 5-oxidoreductase (EC 1.1.1.17), encoded by 1601_._19_._peg_._1838 or 1601_._19_._peg_._1838.
- D-mannose-6-phosphate <=> D-fructose-6-phosphate in the cytosol. D-mannose-6-phosphate aldose-ketose-isomerase (EC 5.3.1.8), encoded by 1601_._19_._peg_._500.
- D-glucose-6-phosphate <=> D-fructose-6-phosphate in the cytosol. D-glucose-6-phosphate aldose-ketose-isomerase (EC 5.3.1.9), encoded by 1601_._19_._peg_._1208.
- H2O + D-Fructose 2,6-bisphosphate <=> Phosphate + 2 H+ + D-fructose-6-phosphate in the cytosol. beta-D-fructose-2,6-bisphosphate 2-phosphohydrolase (EC 3.1.3.46), encoded by 1601_._19_._peg_._1620.
- H2O + Maltoheptaose <=> D-Glucose + Maltohexaose in the cytosol. Maltodextrin glucosidase (maltoheptaose), encoded by 1601_._19_._peg_._1730.
- H2O + GA1 <=> Galactose + GA2 in the cytosol. Gal-beta1->3GalNAc-beta1->4Gal-beta1->4Glc-beta1->1'Cer galactohydrolase (EC 3.2.1.23), encoded by 1601_._19_._peg_._1445.
- ATP + Nucleoside phosphate <=> ADP + NDP in the cytosol. ATP:nucleoside-phosphate phosphotransferase (EC 2.7.4.4), encoded by 1601_._19_._peg_._1031.
- 24 ATP + 24 D-Alanine + Myristoyllipoteichoic acid (n=24), linked, unsubstituted => 24 PPi + 24 AMP + 50 H+ + Myristoyllipoteichoic acid (n=24), linked, D-alanine substituted in the cytosol. myristoyl-lipoteichoic acid synthesis (n=24), unlinked, D-alanine substituted, encoded by 1601_._19_._peg_._1001.
- ATP + 1,2-Diacyl-sn-glycerol ditetradec-7-enoyl <=> ADP + 1,2-ditetradec-7-enoyl-sn-glycerol 3-phosphate in the cytosol. diacylglycerol kinase (n-C14:1) (EC 2.7.1.107), encoded by 1601_._19_._peg_._2077.
- CTP + 1,2-ditetradec-7-enoyl-sn-glycerol 3-phosphate <=> PPi + H+ + CDP-1,2-ditetradec-7-enoylglycerol in the cytosol. CDP-diacylglycerol synthetase (n-C14:1) (EC 2.7.7.41), encoded by 1601_._19_._peg_._1473.
- Glycerol-3-phosphate + CDP-1,2-ditetradec-7-enoylglycerol <=> CMP + Phosphatidylglycerophosphate ditetradec-7-enoyl in the cytosol. Phosphatidylglycerol synthase (n-C14:1) (EC 2.7.8.5), encoded by 1601_._19_._peg_._992.
- H2S2O3 + O-Acetyl-L-serine + trdrd => Acetate + H+ + Sulfite + L-Cysteine + trdox in the cytosol. O3-acetyl-L-serine:thiosulfate 2-amino-2-carboxyethyltransferase (reducing, L-cysteine-forming) (EC 2.5.1.47, 2.5.1.49), encoded by 1601_._19_._peg_._1536.